A KEGG organism pathway
Organism: Elizabethkingia anophelis JM-87 (Prokaryotes > Bacteria > Bacteroidota > Elizabethkingia)
Genes are placed on KEGG's reference pathway by orthology. The organism may not use every step.

## Genes
* BBD30_08475: preprotein translocase subunit SecY [K03076]
* BBD30_04850: preprotein translocase subunit SecE [K03073]
* BBD30_01875: preprotein translocase subunit SecG [K03075]
* BBD30_16080: protein translocase subunit SecDF [K12257]
* BBD30_05145: preprotein translocase subunit YajC [K03210]
* BBD30_04070: preprotein translocase YidC [K03217]
* secA (BBD30_06360): preprotein translocase subunit SecA [K03070; EC 7.4.2.8]
* BBD30_01725: hypothetical protein [K03071]
* BBD30_11550: signal recognition particle protein [K03106; EC 3.6.5.4]
* ffs (BBD30_13665): signal recognition particle sRNA small type [K01983]
* BBD30_04590: signal recognition particle-docking protein FtsY [K03110]
* BBD30_09195: preprotein translocase [K03116]
* BBD30_13825: twin arginine-targeting protein translocase TatC [K03118]
* BBD30_18380: S26 family signal peptidase [K03100; EC 3.4.21.89]
* BBD30_05655: lipoprotein signal peptidase [K03101; EC 3.4.23.36]
* BBD30_10040: hypothetical protein [K13280; EC 3.4.21.89]

This pathway is Protein export - Elizabethkingia anophelis JM-87.
KEGG pathway een03060
Class: Genetic Information Processing > Folding, sorting and degradation
